EMBL GEMs Lactobacillus animalis KCTC 3501 DSM 20602: genome-scale metabolic model of Lactobacillus animalis KCTC 3501 DSM 20602
Built automatically with CarveMe from the RefSeq genome (Machado et al. 2018, PMID 30192979).

The model has 985 reactions, 752 metabolites and 420 genes. Metabolites by compartment: cytosol 555, extracellular space 121, periplasm 76.
The model file names no subsystems; reactions are grouped by the subsystem or pathway that their identifiers have in BiGG, VMH, KEGG or MetaCyc, so a group may be only a fragment of its pathway.

Subsystems (reactions, genes):
- Exchange and demand reactions: 122, 0
- Cell Envelope Biosynthesis: 95, 28
- Transport: 77, 60
- Nucleotide Salvage Pathway: 67, 35
- Glycerophospholipid metabolism: 65, 6
- Alternate Carbon Metabolism: 63, 50
- Cofactor and Prosthetic Group Biosynthesis: 59, 40
- Transport, Inner Membrane: 50, 26
- Transport, extracellular: 36, 22
- Transport, Outer Membrane Porin: 27, 2
- Purine and Pyrimidine Biosynthesis: 21, 21
- Methionine Metabolism: 21, 9
- Glycolysis / Gluconeogenesis: 21, 30
- Threonine and Lysine Metabolism: 13, 11
- Cysteine Metabolism: 12, 9
- Inorganic Ion Transport and Metabolism: 11, 7
- Arginine and proline metabolism: 9, 9
- Reactions with no subsystem: 9, 7
- Membrane Metabolism: 9, 0
- Pyruvate metabolism: 8, 10
- Nucleotides and nucleic acids: 8, 6
- Amino acids and related molecules: 8, 6
- Carbohydrates and related molecules: 8, 5
- Folate Metabolism: 8, 5
- Pentose phosphate pathway: 8, 8
- Membrane Lipid Metabolism: 7, 9
- Valine, leucine, and isoleucine metabolism: 7, 2
- Glycine and Serine Metabolism: 7, 6
- Oxidative Phosphorylation: 6, 7
- Sterol Biosynthesis: 6, 3
- Butanoate metabolism: 5, 2
- Alanine and Aspartate Metabolism: 5, 6
- Galactose metabolism: 4, 4
- Murein Recycling: 4, 1
- Pyrimidine metabolism: 4, 3
- Starch and sucrose metabolism: 4, 3
- Nucleotide Metabolism: 3, 3
- Membrane bioenergetics: 3, 4
- Purine metabolism: 3, 3
- Energy Metabolism: 3, 0
- Methylglyoxal Metabolism: 3, 2
- Murein Biosynthesis: 3, 3
- Citric Acid Cycle: 3, 1
- Anaplerotic Reactions: 3, 3
- ATP-driven transport: 2, 4
- Aromatic Compound degradation: 2, 0
- Alternate Carbon and Nitrogen source, Amines and Polyamines Metabolism: 2, 1
- Transport, Outer Membrane: 2, 0
- Folate biosynthesis: 2, 0
- Polyprenyl Metabolism: 2, 1
- Fatty Acid Metabolism: 2, 0
- Fructose and mannose metabolism: 2, 1
- Phosphate and sulfur: 2, 1
- Central Metabolism: 2, 2
- Glutamate metabolism: 2, 2
- Glyoxylate and dicarboxylate metabolism: 2, 0
- Biomass and maintenance functions: 2, 3
- TCA cycle: 2, 3
- Gluconeogenesis: 2, 0
- Glycine, serine, alanine, and threonine metabolism: 2, 1
- Carbohydrate Metabolism: 1, 1
- Vitamins & Cofactor Biosynthesis: 1, 1
- Pyruvate Met: 1, 1
- Nucleotides: 1, 1
- Purine metabolism (De novo): 1, 2
- beta-Alanine metabolism: 1, 0
- Other Amino Acid Metabolism: 1, 1
- Transport, ABC system: 1, 0
- Glycerolipid metabolism: 1, 1
- Tetrahydrobiopterin: 1, 1
- Fatty acid synthesis: 1, 0
- Glycine, serine and threonine metabolism: 1, 0
- One carbon pool by folate: 1, 0
- Putative Transporters: 1, 0
- Glyoxylate Metabolism: 1, 1
- Inositol phosphate metabolism: 1, 0
- Inositol Metabolism: 1, 0
- Wood Ljungadhl Pathway: 1, 0
- Nicotinate and nicotinamide metabolism: 1, 1
- Nitrite metabolism: 1, 1
- Nitrogen metabolism: 1, 0
- Homogentisate Pathway: 1, 0
- Amino Acid Metabolism: 1, 0
- NAD Metabolism: 1, 1
- Propanoate metabolism: 1, 0
- Vitamins and Cofactor Biosynthesis: 1, 1
- Histidine metabolism: 1, 2
- Raffinose Metabolism: 1, 2
- Alternate Carbon source: 1, 1
- Secondary transporters: 1, 1
- Oxidoreduction of electron transfer metabolites: 1, 0
- Cofactor and Prosthetic Group Metabolism: 1, 2
- Thiamine metabolism: 1, 0
- Tryptophan metabolism: 1, 1
- Aminosugar metabolism: 1, 1

Biomass reaction Biomass reaction: 0.000215957 10-Formyltetrahydrofolate + 0.497466 L-Alanine + 0.000215957 S-Adenosyl-L-methionine + 0.286451 L-Arginine + 0.233442 L-Asparagine + 0.233442 L-Aspartate + 52.4155 ATP + 0.00504062 Calcium + 0.00504062 Chloride + 0.000557809 Coenzyme A + 9.68419e-05 Co2+ + 0.129292 CTP + 0.000686609 Cu2+ + 0.0886878 L-Cysteine + 0.0253397 DATP + 0.0261638 DCTP + 0.0261638 DGTP + 0.0253397 DTTP + 0.000215957 Flavin adenine dinucleotide oxidized + 0.00650293 Fe2+ + 0.00756142 Fe3+ + 0.254849 L-Glutamine + 0.254849 L-Glutamate + 0.59329 Glycine + 0.208303 GTP + 47.0666 H2O + 0.0917461 L-Histidine + 0.281354 L-Isoleucine + 0.189029 Potassium + 0.436303 L-Leucine + 0.332324 L-Lysine + 0.148832 L-Methionine + 0.00840103 Magnesium + 0.000215957 5,10-Methylenetetrahydrofolate + 0.000669178 Mn2+ + 9.68419e-05 Menaquinol 8 + 0.00177318 Nicotinamide adenine dinucleotide + 0.000432883 Nicotinamide adenine dinucleotide phosphate + 0.179414 L-Phenylalanine + 0.214074 L-Proline + 0.000215957 Pyridoxal 5'-phosphate + 0.000215957 Riboflavin + 0.208977 L-Serine + 0.004201 Sulfate + 0.000215957 5,6,7,8-Tetrahydrofolate + 0.000215957 Thiamine diphosphate + 0.245675 L-Threonine + 0.0550478 L-Tryptophan + 0.133541 L-Tyrosine + 0.0968419 Undecaprenyl-diphospho-N-acetylmuramoyl-(N-acetylglucosamine)-L-ala-D-glu-meso-2,6-diaminopimeloyl-D-ala-D-ala + 0.139553 UTP + 0.409798 L-Valine + 0.000330231 Zinc => 52.2462 ADP + 52.2462 H+ + 52.242 Phosphate + 0.749462 Diphosphate